AGORA2 Streptococcus sanguinis SK340: Plant polysaccharide degradation
Organism: Streptococcus sanguinis SK340
5 reactions and 6 genes.

1. UDP-apiose:apigenin 7-O-beta-D-glucoside 2-O-beta-D-apiofuranosyltransferase (ABGAFT)
   Apigenin 7-O-beta-D-glucoside + UDP-apiose <=> Apigenin 7-O-[beta-D-apiosyl-(1->2)-beta-D-glucoside] + proton + UDP  (cytosol)
   Genes: HMPREF9387_RS10830

2. a-galactosidase (stachyose) (STYSGH), EC 3.2.1.22
   Water + Stachyose <=> D-Galactose + Raffinose  (cytosol)
   Genes: HMPREF9387_RS09320 or WP_002924991.1 or WP_002926699.1 or HMPREF9387_RS04625

3. Raffinose galactohydrolase (RAFGH), EC 3.2.1.22
   Water + Raffinose => D-Galactose + Sucrose  (cytosol)
   Genes: HMPREF9387_RS09320 or WP_002924991.1 or WP_002926699.1 or HMPREF9387_RS04625

4. raffinose hydrolyzing enzyme (RAFH), EC 3.2.1.26
   Water + Raffinose => D-Fructose + Melibiose  (cytosol)
   Genes: HMPREF9387_RS01675

5. a-galactosidase (melibiose) (GALS3), EC 3.2.1.22
   Water + Melibiose => D-Galactose + D-glucose  (cytosol)
   Genes: HMPREF9387_RS09320 or WP_002924991.1 or HMPREF9387_RS04625 or WP_002926699.1